Dioxin degradation in Helicobacter pylori 83
Subsystem of Path2Models BMID000000142628, a genome-scale metabolic model of Helicobacter pylori 83. It holds 1 reaction and 1 gene.
The model assigns no subsystems; reactions are grouped by the KEGG pathway of their KEGG reaction, so a group may be only a fragment of its pathway. Arrows are two-way because the pipeline did not curate directions.

reaction | equation | compartment | EC | gene rule | PMID
MNXR59574_i: R03966 | (3E)-2-oxohex-3-enedioate <-> (3E)-2-oxohex-3-enedioate | intracellular | 5.3.2.-, 5.3.2.6 | HMPREF0462_0976 | -